One subsystem of Path2Models BMID000000141804, a genome-scale metabolic model of Sulfurimonas autotrophica (strain ATCC BAA-671 / DSM 16294 / JCM 11897 / OK10): 1 reaction and 1 gene.
The model assigns no subsystems; reactions are grouped by the KEGG pathway of their KEGG reaction, so a group may be only a fragment of its pathway. Arrows are two-way because the pipeline did not curate directions.

- arachidonate + 1-acylglycerophosphocholine ⇌ a 1,2-diacyl-sn-glycero-3-phosphocholine + H2O in the intracellular. Phosphatidylcholine 2-acylhydrolase (EC 3.1.1.4), encoded by Saut_1409.

Subsystem: Arachidonic acid metabolism